Cholesterol metabolism in Erysipelotrichaceae bacterium sp 3 1 53
Subsystem of AGORA2 Erysipelotrichaceae bacterium sp 3 1 53, a genome-scale metabolic model of Erysipelotrichaceae bacterium sp 3 1 53, version 2.01. It holds 3 reactions and 2 genes.

1. Dimethylallyltranstransferase (DMATT), EC 2.5.1.1
   Dimethylallyl diphosphate + Isopentenyl diphosphate → Geranyl diphosphate + Diphosphate  (cytosol)
   Genes: 658659.3.peg.1174

2. Geranyltranstransferase (GRTT), EC 2.5.1.10
   Geranyl diphosphate + Isopentenyl diphosphate → Farnesyl diphosphate + Diphosphate  (cytosol)
   Genes: 658659.3.peg.1174

3. Farnesyltranstransferase (FRTT), EC 2.5.1.29
   Farnesyl diphosphate + Isopentenyl diphosphate → 2-trans,6-trans,10-trans-geranylgeranyl diphosphate(3-) + Diphosphate  (cytosol)
   Genes: 658659.3.peg.4332